One subsystem of SRR9220528.asm1 (Gibbons-Lab/2021_microbiome_course_data), a genome-scale metabolic model of an organism or community that the file does not name: 7 reactions and 6 genes.
The model file names no subsystems; reactions are grouped by the subsystem or pathway that their identifiers have in BiGG, VMH, KEGG or MetaCyc, so a group may be only a fragment of its pathway.

1. ABG4t2
   4-aminobenzoate-glutamate [extracellular space] + H+ [extracellular space] → 4-aminobenzoate-glutamate [cytosol] + H+ [cytosol]
   Genes: k141_43_75

2. CELBt2
   Cellobiose [extracellular space] + H+ [extracellular space] → Cellobiose [cytosol] + H+ [cytosol]
   Genes: k141_11_49

3. GALt2_3
   Beta D-Galactose [extracellular space] + H+ [extracellular space] → Beta D-Galactose [cytosol] + H+ [cytosol]
   Genes: k141_11_49

4. GLCAt2
   Alpha D-glucose [extracellular space] + H+ [extracellular space] → Alpha D-glucose [cytosol] + H+ [cytosol]
   Genes: k141_11_49

5. D sorbitol transport in via proton symport
   H+ [extracellular space] + D-Sorbitol [extracellular space] → H+ [cytosol] + D-Sorbitol [cytosol]
   Genes: k141_11_49 or k141_37_26

6. XANt3
   Uracil [extracellular space] + Xanthine [extracellular space] → Uracil [cytosol] + Xanthine [cytosol]
   Genes: k141_17_67

7. Major Facilitator(MFS) TCDB:2.A.18.6.3
   L-Aspartate [extracellular space] + Sodium [extracellular space] → L-Aspartate [cytosol] + Sodium [cytosol]
   Genes: k141_14_29 or k141_17_128

Genes: k141_43_75, k141_11_49, k141_37_26, k141_17_67, k141_14_29, k141_17_128

Subsystem: Secondary transporters